Cardiolipin Biosynthesis CL(14:0/a-15:0/a-15:0/25:0) (SMP0221689)

Organism: Homo sapiens
Category: Metabolite Pathway / Metabolic

Description:
Cardiolipin (CL) is an important component of the inner mitochondrial membrane where it constitutes about 20% of the total lipid composition. It is essential for the optimal function of numerous enzymes that are involved in mitochondrial energy metabolism (Wikipedia). Cardiolipin biosynthesis occurs mainly in the mitochondria, but there also exists an alternative synthesis route for CDP-diacylglycerol that takes place in the endoplasmic reticulum. This second route may supplement this pathway. All membrane-localized enzymes are coloured dark green in the image. First, dihydroxyacetone phosphate (or glycerone phosphate) from glycolysis is used by the cytosolic enzyme glycerol-3-phosphate dehydrogenase [NAD(+)] to synthesize sn-glycerol 3-phosphate. Second, the mitochondrial outer membrane enzyme glycerol-3-phosphate acyltransferase esterifies an acyl-group to the sn-1 position of sn-glycerol 3-phosphate to form 1-acyl-sn-glycerol 3-phosphate (lysophosphatidic acid or LPA). Third, the enzyme 1-acyl-sn-glycerol-3-phosphate acyltransferase converts LPA into phosphatidic acid (PA or 1,2-diacyl-sn-glycerol 3-phosphate) by esterifying an acyl-group to the sn-2 position of the glycerol backbone. PA is then transferred to the inner mitochondrial membrane to continue cardiolipin synthesis. Fourth, magnesium-dependent phosphatidate cytidylyltransferase catalyzes the conversion of PA into CDP-diacylglycerol. Fifth, CDP-diacylglycerol--glycerol-3-phosphate 3-phosphatidyltransferase synthesizes phosphatidylglycerophosphate (PGP). Sixth, phosphatidylglycerophosphatase and protein-tyrosine phosphatase dephosphorylates PGP to form phosphatidylglycerol (PG). Last, cardiolipin synthase catalyzes the synthesis of cardiolipin by transferring a phosphatidyl group from a second CDP-diacylglycerol to PG. It requires a divalent metal cation cofactor.

References:
PMID 16678169, PMID 21173190, PMID 22409430, PMID 16460752, PMID 24549054, PMID 7772607, PMID 14702039, PMID 17974005